Metabolic pathways - Cellulophaga omnivescoria (part 4 of 4)
KEGG pathway comn01100
Organism: Cellulophaga omnivescoria (Prokaryotes > Bacteria > Bacteroidota > Cellulophaga)
Derived from the reference map by orthology, which does not show that the pathway is active here.
Only part of this genome's gene assignments is listed here.

## Further reactions
* L-Methionine <=> L-Methionine S-oxide. L-Methionine + Thioredoxin disulfide + H2O <=> L-Methionine S-oxide + Thioredoxin (R02025, EC 1.8.4.14). Catalysed by L-methionine (R)-S-oxide reductase: PBN93_03850.
* Hypoxanthine <=> Deoxyinosine. Deoxyinosine + Orthophosphate <=> Hypoxanthine + 2-Deoxy-D-ribose 1-phosphate (R02748, EC 2.4.2.1). Catalysed by purine-nucleoside phosphorylase: PBN93_04015.
* Dimethylallyl diphosphate <=> tRNA containing 6-isopentenyladenosine. Dimethylallyl diphosphate + tRNA adenine <=> Diphosphate + tRNA containing 6-isopentenyladenosine (R01122, EC 2.5.1.75). Catalysed by tRNA dimethylallyltransferase: miaA (PBN93_16185).
* 3-Methyl-2-oxobutanoic acid <=> [Dihydrolipoyllysine-residue (2-methylpropanoyl)transferase] S-(2-methylpropanoyl)dihydrolipoyllysine. 3-Methyl-2-oxobutanoic acid + Enzyme N6-(lipoyl)lysine <=> [Dihydrolipoyllysine-residue (2-methylpropanoyl)transferase] S-(2-methylpropanoyl)dihydrolipoyllysine + CO2 (R01701, EC 1.2.4.4). Catalysed by 2-oxoisovalerate dehydrogenase E1 component: PBN93_14620.
* 2-Oxobutanoate <=> 2-(alpha-Hydroxypropyl)thiamine diphosphate. 2-Oxobutanoate + Thiamin diphosphate <=> 2-(alpha-Hydroxypropyl)thiamine diphosphate + CO2 (R10996, EC 1.2.4.4). Catalysed by 2-oxoisovalerate dehydrogenase E1 component: PBN93_14620.
* 2-(alpha-Hydroxypropyl)thiamine diphosphate <=> Enzyme N6-(S-propyldihydrolipoyl)lysine. 2-(alpha-Hydroxypropyl)thiamine diphosphate + Enzyme N6-(lipoyl)lysine <=> Enzyme N6-(S-propyldihydrolipoyl)lysine + Thiamin diphosphate (R10997, EC 1.2.4.4). Catalysed by 2-oxoisovalerate dehydrogenase E1 component: PBN93_14620.
* (S)-3-Methyl-2-oxopentanoic acid <=> [Dihydrolipoyllysine-residue (2-methylpropanoyl)transferase] S-(2-methylbutanoyl)dihydrolipoyllysine. (S)-3-Methyl-2-oxopentanoic acid + Enzyme N6-(lipoyl)lysine <=> [Dihydrolipoyllysine-residue (2-methylpropanoyl)transferase] S-(2-methylbutanoyl)dihydrolipoyllysine + CO2 (R04225, EC 1.2.4.4). Catalysed by 2-oxoisovalerate dehydrogenase E1 component: PBN93_14620.
* alpha-D-Glucose <=> D-Fructose (R00878, EC 5.3.1.5). Catalysed by xylose isomerase: xylA (PBN93_15415).
* D-Fructose <=> D-Fructose 6-phosphate. ATP + D-Fructose <=> ADP + D-Fructose 6-phosphate (R00760, EC 2.7.1.4). Catalysed by fructokinase: PBN93_14420.
* D-Fructose 1-phosphate <=> Glycerone phosphate. D-Fructose 1-phosphate <=> Glycerone phosphate + D-Glyceraldehyde (R02568, EC 4.1.2.13). Catalysed by fructose-bisphosphate aldolase, class II: fbaA.
* alpha-D-Glucose <=> beta-D-Glucose (R01602, EC 5.1.3.3). Catalysed by aldose 1-epimerase: PBN93_02090.
* beta-D-Glucose <=> beta-D-Glucose 6-phosphate. Polyphosphate + beta-D-Glucose <=> Polyphosphate + beta-D-Glucose 6-phosphate (R02187, EC 2.7.1.63). Catalysed by polyphosphate glucokinase: PBN93_11275.
* CTP <=> CMP. CTP + H2O <=> CMP + Diphosphate (R00515, EC 3.6.1.-). Catalysed by nucleoside triphosphate pyrophosphatase: PBN93_15685.
* CMP <=> Cytidine. CMP + H2O <=> Cytidine + Orthophosphate (R00511, EC 3.1.3.5). Catalysed by 5'/3'-nucleotidase: surE.
* CMP <=> Cytidine. ATP + Cytidine <=> ADP + CMP (R00513, EC 2.7.1.48). Catalysed by uridine kinase: udk (PBN93_01195).
* CMP <=> Cytidine. UTP + Cytidine <=> UDP + CMP (R00516). Catalysed by uridine kinase: udk.
* CMP <=> Cytidine. GTP + Cytidine <=> GDP + CMP (R00517, EC 2.7.1.48). Catalysed by uridine kinase: udk.
* CMP <=> Cytidine. dATP + Cytidine <=> dADP + CMP (R01548). Catalysed by uridine kinase: udk.
* CMP <=> Cytidine. dGTP + Cytidine <=> dGDP + CMP (R02091). Catalysed by uridine kinase: udk.
* CMP <=> Cytidine. dCTP + Cytidine <=> dCDP + CMP (R02371). Catalysed by uridine kinase: udk.
* CMP <=> Cytidine. dUTP + Cytidine <=> dUDP + CMP (R02372). Catalysed by uridine kinase: udk.
* CDP <=> CMP. ATP + CMP <=> ADP + CDP (R00512, EC 2.7.4.25). Catalysed by CMP/dCMP kinase: cmk (PBN93_00880).
* L-Serine <=> Dehydroalanine. L-Serine <=> Dehydroalanine + H2O (R00590, EC 4.3.1.17). Catalysed by L-serine dehydratase: PBN93_13405.
* L-Serine <=> L-Cysteine. L-Serine + Hydrogen sulfide <=> L-Cysteine + H2O (R00891, EC 4.2.1.22). Catalysed by cystathionine beta-synthase: PBN93_10920, PBN93_13615.
* L-Serine <=> 5,10-Methylenetetrahydromethanopterin. L-Serine + 5,6,7,8-Tetrahydromethanopterin <=> 5,10-Methylenetetrahydromethanopterin + Glycine + H2O (R09099, EC 2.1.2.1). Catalysed by glycine hydroxymethyltransferase: PBN93_13285.
* Chitobiose <=> N-Acetyl-D-glucosamine. Chitobiose + H2O <=> 2 N-Acetyl-D-glucosamine (R00022, EC 3.2.1.52). Catalysed by beta-N-acetylhexosaminidase: PBN93_13060.
* Uroporphyrinogen I <=> Coproporphyrinogen I. Uroporphyrinogen I <=> Coproporphyrinogen I + 4 CO2 (R04972, EC 4.1.1.37). Catalysed by uroporphyrinogen decarboxylase: hemE.
* Protoporphyrin <=> Magnesium protoporphyrin. ATP + Protoporphyrin + Magnesium cation + H2O <=> ADP + Orthophosphate + Magnesium protoporphyrin + 2 H+ (R03877, EC 6.6.1.1). Catalysed by magnesium chelatase subunit I: PBN93_12680.
* Heme <=> Heme O. Heme + H2O + trans,trans-Farnesyl diphosphate <=> Heme O + Diphosphate (R07411, EC 2.5.1.141). Catalysed by heme o synthase: cyoE (PBN93_09330).
* Hydroxyproline <=> L-1-Pyrroline-3-hydroxy-5-carboxylate. Hydroxyproline + NAD+ <=> L-1-Pyrroline-3-hydroxy-5-carboxylate + NADH + H+ (R03291, EC 1.5.1.2). Catalysed by pyrroline-5-carboxylate reductase: proC.
* Hydroxyproline <=> L-1-Pyrroline-3-hydroxy-5-carboxylate. Hydroxyproline + NADP+ <=> L-1-Pyrroline-3-hydroxy-5-carboxylate + NADPH + H+ (R03293, EC 1.5.1.2). Catalysed by pyrroline-5-carboxylate reductase: proC.
* UMP <=> UTP. UTP + H2O <=> UMP + Diphosphate (R00662, EC 3.6.1.-). Catalysed by nucleoside triphosphate pyrophosphatase: PBN93_15685.
* UMP <=> Uridine. UMP + H2O <=> Uridine + Orthophosphate (R00963, EC 3.1.3.5). Catalysed by 5'/3'-nucleotidase: surE.
* UMP <=> Uracil. UMP + Diphosphate <=> Uracil + 5-Phospho-alpha-D-ribose 1-diphosphate (R00966, EC 2.4.2.9). Catalysed by pyrimidine operon attenuation protein / uracil phosphoribosyltransferase: pyrR (PBN93_00865).
* UMP <=> Uridine. UTP + Uridine <=> UDP + UMP (R00967). Catalysed by uridine kinase: udk.
* UMP <=> Uridine. GTP + Uridine <=> GDP + UMP (R00968, EC 2.7.1.48). Catalysed by uridine kinase: udk.
* UMP <=> Uridine. ITP + Uridine <=> IDP + UMP (R00970). Catalysed by uridine kinase: udk.
* UMP <=> Uridine. dGTP + Uridine <=> dGDP + UMP (R01880). Catalysed by uridine kinase: udk.
* UMP <=> Uridine. dTTP + Uridine <=> dTDP + UMP (R02097). Catalysed by uridine kinase: udk.
* UMP <=> Uridine. dCTP + Uridine <=> dCDP + UMP (R02327). Catalysed by uridine kinase: udk.
* UMP <=> Uridine. dUTP + Uridine <=> dUDP + UMP (R02332). Catalysed by uridine kinase: udk.
* Thiamin diphosphate <=> Thiamin monophosphate. Thiamin diphosphate + H2O <=> Thiamin monophosphate + Orthophosphate (R00615, EC 3.6.1.-). Catalysed by ribosome biogenesis GTPase / thiamine phosphate phosphatase: rsgA.
* 2-Polyprenyl-6-methoxy-1,4-benzoquinone <=> 2-Polyprenyl-3-methyl-6-methoxy-1,4-benzoquinone. 2-Polyprenyl-6-methoxy-1,4-benzoquinone + S-Adenosyl-L-methionine <=> 2-Polyprenyl-3-methyl-6-methoxy-1,4-benzoquinone + S-Adenosyl-L-homocysteine (R08774). Catalysed by demethylmenaquinone methyltransferase / 2-methoxy-6-polyprenyl-1,4-benzoquinol methylase: ubiE.
* Links Ubiquinol and Ubiquinone. 2 Ubiquinol + Oxygen + 4 H+ <=> 2 Ubiquinone + 2 H2O + 4 H+ (R11325, EC 7.1.1.7). Catalysed by cytochrome bd ubiquinol oxidase subunit II: cydB (PBN93_15875).
* meso-2,6-Diaminoheptanedioate <=> UDP-N-acetylmuramoyl-L-alanyl-gamma-D-glutamyl-meso-2,6-diaminopimelate. ATP + UDP-N-acetylmuramoyl-L-alanyl-D-glutamate + meso-2,6-Diaminoheptanedioate <=> ADP + Orthophosphate + UDP-N-acetylmuramoyl-L-alanyl-gamma-D-glutamyl-meso-2,6-diaminopimelate (R02788, EC 6.3.2.13). Catalysed by UDP-N-acetylmuramoyl-L-alanyl-D-glutamate--2,6-diaminopimelate ligase: PBN93_10025.
* UDP-N-acetylmuramoyl-L-alanyl-D-glutamyl-6-carboxy-L-lysyl-D-alanyl-D-alanine <=> Undecaprenyl-diphospho-N-acetylmuramoyl-L-alanyl-D-glutamyl-meso-2,6-diaminopimeloyl-D-alanyl-D-alanine. UDP-N-acetylmuramoyl-L-alanyl-D-glutamyl-6-carboxy-L-lysyl-D-alanyl-D-alanine + di-trans,poly-cis-Undecaprenyl phosphate <=> UMP + Undecaprenyl-diphospho-N-acetylmuramoyl-L-alanyl-D-glutamyl-meso-2,6-diaminopimeloyl-D-alanyl-D-alanine (R05630, EC 2.7.8.13). Catalysed by phospho-N-acetylmuramoyl-pentapeptide-transferase: mraY (PBN93_10030).
* Undecaprenyl-diphospho-N-acetylmuramoyl-L-alanyl-D-glutamyl-meso-2,6-diaminopimeloyl-D-alanyl-D-alanine <=> Undecaprenyl-diphospho-N-acetylmuramoyl-(N-acetylglucosamine)-L-alanyl-D-glutamyl-meso-2,6-diaminopimeloyl-D-alanyl-D-alanine. Undecaprenyl-diphospho-N-acetylmuramoyl-L-alanyl-D-glutamyl-meso-2,6-diaminopimeloyl-D-alanyl-D-alanine + UDP-N-acetyl-alpha-D-glucosamine <=> Undecaprenyl-diphospho-N-acetylmuramoyl-(N-acetylglucosamine)-L-alanyl-D-glutamyl-meso-2,6-diaminopimeloyl-D-alanyl-D-alanine + UDP (R05032, EC 2.4.1.227). Catalysed by UDP-N-acetylglucosamine--N-acetylmuramyl-(pentapeptide) pyrophosphoryl-undecaprenol N-acetylglucosamine transferase: murG (PBN93_10045).
* Cellobiose <=> D-Glucose. Cellobiose + H2O <=> 2 D-Glucose (R00306, EC 3.2.1.21). Catalysed by beta-glucosidase: bglX.
* Cellulose <=> Cellodextrin. Cellulose + H2O <=> Cellulose + Cellodextrin (R11307, EC 3.2.1.4). Catalysed by endoglucanase: PBN93_01330.
* Cellodextrin <=> Cellobiose. Cellodextrin + (n-2) H2O <=> (n-2) D-Glucose + Cellobiose (R02887, EC 3.2.1.21). Catalysed by beta-glucosidase: bglX.
* Cellodextrin <=> Cellobiose (R11308, EC 3.2.1.4). Catalysed by endoglucanase: PBN93_01330.
* beta-D-Glucoside <=> D-Glucose. beta-D-Glucoside + H2O <=> D-Glucose + ROH (R03527, EC 3.2.1.21). Catalysed by beta-glucosidase: bglX.
* D-Glucuronolactone <=> D-Glucarate. D-Glucuronolactone + NAD+ + 2 H2O <=> D-Glucarate + NADH + H+ (R02957, EC 1.2.1.3). Catalysed by aldehyde dehydrogenase (NAD+): PBN93_07790.
* O-Succinyl-L-homoserine <=> L-Homocysteine. O-Succinyl-L-homoserine + Hydrogen sulfide <=> L-Homocysteine + Succinate (R01288, EC 2.5.1.-). Catalysed by O-succinylhomoserine sulfhydrylase: PBN93_09765.
* Indole-3-acetaldehyde <=> Indole-3-acetate. Indole-3-acetaldehyde + NAD+ + H2O <=> Indole-3-acetate + NADH + H+ (R02678, EC 1.2.1.3). Catalysed by aldehyde dehydrogenase (NAD+): PBN93_07790.
* L-Formylkynurenine <=> Formylanthranilate. L-Formylkynurenine + H2O <=> Formylanthranilate + L-Alanine (R03936, EC 3.7.1.3). Catalysed by kynureninase: kynU.
* Anthranilate <=> L-Kynurenine. L-Kynurenine + H2O <=> Anthranilate + L-Alanine (R00987, EC 3.7.1.3). Catalysed by kynureninase: kynU.
* 3-Hydroxyanthranilate <=> Cinnavalininate. 2 3-Hydroxyanthranilate + 4 Oxygen <=> Cinnavalininate + 2 Superoxide + 2 Hydrogen peroxide + 2 H+ (R02670, EC 1.11.1.6). Catalysed by catalase: PBN93_15185.
* Nicotinate D-ribonucleotide <=> Nicotinate D-ribonucleoside. Nicotinate D-ribonucleotide + H2O <=> Nicotinate D-ribonucleoside + Orthophosphate (R03346, EC 3.1.3.5). Catalysed by 5'/3'-nucleotidase: surE.
* Nicotinate D-ribonucleoside <=> Nicotinate. Nicotinate D-ribonucleoside + Orthophosphate <=> Nicotinate + alpha-D-Ribose 1-phosphate + H+ (R02295, EC 2.4.2.1). Catalysed by purine-nucleoside phosphorylase: PBN93_04015.
* dGDP <=> dGTP. dGTP + Pyruvate <=> dGDP + Phosphoenolpyruvate (R01858, EC 2.7.1.40). Catalysed by pyruvate kinase: pyk.
* dCDP <=> dCMP. ATP + dCMP <=> ADP + dCDP (R01665, EC 2.7.4.25). Catalysed by CMP/dCMP kinase: cmk.
* Links Enzyme N6-(lipoyl)lysine + 4-Methyl-2-oxopentanoate and [Dihydrolipoyllysine-residue (2-methylpropanoyl)transferase] S-(3-methylbutanoyl)dihydrolipoyllysine. 4-Methyl-2-oxopentanoate + Enzyme N6-(lipoyl)lysine <=> [Dihydrolipoyllysine-residue (2-methylpropanoyl)transferase] S-(3-methylbutanoyl)dihydrolipoyllysine + CO2 (R01702, EC 1.2.4.4). Catalysed by 2-oxoisovalerate dehydrogenase E1 component: PBN93_14620.
* L-Alanine <=> Pyruvate. L-Alanine + NAD+ + H2O <=> Pyruvate + Ammonia + NADH + H+ (R00396, EC 1.4.1.1). Catalysed by alanine dehydrogenase: ald (PBN93_04520), PBN93_14890.
* L-Alanine <=> D-Alanine (R00401, EC 5.1.1.1). Catalysed by alanine racemase: alr (PBN93_05805).
* Indole <=> L-Tryptophan. L-Serine + Indole <=> L-Tryptophan + H2O (R00674, EC 4.2.1.20). Catalysed by tryptophan synthase alpha chain: trpA; tryptophan synthase beta chain: trpB.
* Pyridoxal phosphate <=> Pyridoxamine phosphate. Pyridoxamine phosphate + H2O + Oxygen <=> Pyridoxal phosphate + Ammonia + Hydrogen peroxide (R00277, EC 1.4.3.5). Catalysed by pyridoxamine 5'-phosphate oxidase: pdxH.
* dTTP <=> dTMP. dTTP + H2O <=> dTMP + Diphosphate (R11323, EC 3.6.1.-). Catalysed by nucleoside triphosphate pyrophosphatase: PBN93_15685.
* Thymidine <=> dTMP. dTMP + H2O <=> Thymidine + Orthophosphate (R01569, EC 3.1.3.5). Catalysed by 5'/3'-nucleotidase: surE.
* 7,8-Diaminononanoate <=> 8-Amino-7-(carboxyamino)nonanoate. 7,8-Diaminononanoate + CO2 <=> 8-Amino-7-(carboxyamino)nonanoate (R12933, EC 6.3.3.3). Catalysed by dethiobiotin synthetase: bioD.
* 3-Oxopimeloyl-CoA <=> Glutaryl-CoA. 3-Oxopimeloyl-CoA + CoA <=> Glutaryl-CoA + Acetyl-CoA (R05586, EC 2.3.1.16). Catalysed by acetyl-CoA acyltransferase: PBN93_12745.
* Biotin <=> Biotinyl-5'-AMP. ATP + Biotin <=> Diphosphate + Biotinyl-5'-AMP (R01074, EC 6.3.4.15). Catalysed by BirA family transcriptional regulator, biotin operon repressor / biotin---[acetyl-CoA-carboxylase] ligase: PBN93_02865.
* Biotinyl-5'-AMP <=> Holo-[carboxylase]. Biotinyl-5'-AMP + Apo-[carboxylase] <=> AMP + Holo-[carboxylase] (R05145, EC 6.3.4.15). Catalysed by BirA family transcriptional regulator, biotin operon repressor / biotin---[acetyl-CoA-carboxylase] ligase: PBN93_02865.
* 4a-Hydroxytetrahydrobiopterin <=> Dihydrobiopterin. 4a-Hydroxytetrahydrobiopterin <=> Dihydrobiopterin + H2O (R04734, EC 4.2.1.96). Catalysed by 4a-hydroxytetrahydrobiopterin dehydratase: PBN93_01440.
* O-Acetyl-L-serine <=> S-Sulfo-L-cysteine. O-Acetyl-L-serine + Thiosulfate <=> S-Sulfo-L-cysteine + Acetate (R03132, EC 2.5.1.144). Catalysed by S-sulfo-L-cysteine synthase (O-acetyl-L-serine-dependent): cysM (PBN93_14750).
* Naringenin <=> Naringenin 7-O-beta-D-glucoside. Naringenin 7-O-beta-D-glucoside + H2O <=> Naringenin + beta-D-Glucose (R13081, EC 3.2.1.21). Catalysed by beta-glucosidase: bglX.
* L-2,4-Diaminobutanoate <=> 1,3-Diaminopropane. L-2,4-Diaminobutanoate <=> 1,3-Diaminopropane + CO2 (R07650, EC 4.1.1.86). Catalysed by L-2,4-diaminobutyrate decarboxylase: PBN93_12730.
* (S)-4-Hydroxymandelonitrile <=> Dhurrin. Dhurrin + H2O <=> (S)-4-Hydroxymandelonitrile + beta-D-Glucose (R10035, EC 3.2.1.21). Catalysed by beta-glucosidase: bglX.
* D-Galactaro-1,4-lactone <=> 5-Dehydro-4-deoxy-D-glucarate (R10847, EC 5.5.1.27). Catalysed by D-galactarolactone cycloisomerase: PBN93_08945.
* Molybdoenzyme molybdenum cofactor <=> Cytidylyl molybdenum cofactor. Molybdoenzyme molybdenum cofactor + CTP <=> Cytidylyl molybdenum cofactor + Diphosphate (R11582, EC 2.7.7.76). Catalysed by molybdenum cofactor cytidylyltransferase: PBN93_14045.
* 5-Oxoproline <=> L-Glutamate. ATP + 5-Oxoproline + 2 H2O <=> ADP + Orthophosphate + L-Glutamate (R00251, EC 3.5.2.9). Catalysed by 5-oxoprolinase (ATP-hydrolysing) subunit A: pxpA (PBN93_15080).
* Propanoate <=> Propanoyl-CoA. ATP + Propanoate + CoA <=> AMP + Diphosphate + Propanoyl-CoA (R00925, EC 6.2.1.1). Catalysed by acetyl-CoA synthetase: acs.
* D-Tagatose 6-phosphate <=> D-Tagatose 1,6-bisphosphate. D-Tagatose 6-phosphate + ATP <=> D-Tagatose 1,6-bisphosphate + ADP (R03236, EC 2.7.1.11). Catalysed by 6-phosphofructokinase 1: pfkA.
* D-Tagatose 6-phosphate <=> D-Tagatose 1,6-bisphosphate. CTP + D-Tagatose 6-phosphate <=> CDP + D-Tagatose 1,6-bisphosphate (R03237, EC 2.7.1.11). Catalysed by 6-phosphofructokinase 1: pfkA.
* D-Tagatose 6-phosphate <=> D-Tagatose 1,6-bisphosphate. UTP + D-Tagatose 6-phosphate <=> UDP + D-Tagatose 1,6-bisphosphate (R03238, EC 2.7.1.11). Catalysed by 6-phosphofructokinase 1: pfkA.
* D-Tagatose 6-phosphate <=> D-Tagatose 1,6-bisphosphate. ITP + D-Tagatose 6-phosphate <=> IDP + D-Tagatose 1,6-bisphosphate (R03239, EC 2.7.1.11). Catalysed by 6-phosphofructokinase 1: pfkA.
* 4-Aminobutyraldehyde <=> 4-Aminobutanoate. 4-Aminobutyraldehyde + NADP+ + H2O <=> 4-Aminobutanoate + NADPH + H+ (R01986, EC 1.2.1.3). Catalysed by aldehyde dehydrogenase (NAD+): PBN93_07790.
* 4-Aminobutyraldehyde <=> 4-Aminobutanoate. 4-Aminobutyraldehyde + NAD+ + H2O <=> 4-Aminobutanoate + NADH + H+ (R02549, EC 1.2.1.3). Catalysed by aldehyde dehydrogenase (NAD+): PBN93_07790.
* N1-(3-Aminopropyl)agmatine <=> Spermidine. N1-(3-Aminopropyl)agmatine + H2O <=> Spermidine + Urea (R10347, EC 3.5.3.24). Catalysed by N1-aminopropylagmatine ureohydrolase: speB (PBN93_10255).
* L-Glutamate 5-semialdehyde <=> L-Glutamate. L-Glutamate 5-semialdehyde + NAD+ + H2O <=> L-Glutamate + NADH + H+ (R00245, EC 1.2.1.88). Catalysed by 1-pyrroline-5-carboxylate dehydrogenase: pruA.
* sn-Glycerol 3-phosphate <=> Glycerol. ATP + Glycerol <=> ADP + sn-Glycerol 3-phosphate (R00847, EC 2.7.1.30). Catalysed by glycerol kinase: glpK (PBN93_03935).
* N-Acetyl-D-glucosamine 6-phosphate <=> N-Acetylmuramic acid 6-phosphate. (R)-Lactate + N-Acetyl-D-glucosamine 6-phosphate <=> N-Acetylmuramic acid 6-phosphate + H2O (R08555, EC 4.2.1.126). Catalysed by N-acetylmuramic acid 6-phosphate etherase: murQ (PBN93_01175).
* Cardiolipin <=> Phosphatidylglycerol. 2 Phosphatidylglycerol <=> Cardiolipin + Glycerol (R07390, EC 2.7.8.-). Catalysed by cardiolipin synthase A/B: cls (PBN93_10520), cls (PBN93_12375).
* D-Glucose 6-phosphate <=> D-Fructose 6-phosphate (R00771, EC 5.3.1.9). Catalysed by glucose-6-phosphate isomerase: pgi.
* Glutathione <=> Cys-Gly. Glutathione + H2O <=> Cys-Gly + L-Glutamate (R00494, EC 3.4.19.13). Catalysed by gamma-glutamyltranspeptidase / glutathione hydrolase: ggt (PBN93_08625).
* Cys-Gly <=> Glycine + L-Cysteine. Cys-Gly + H2O <=> L-Cysteine + Glycine (R00899, EC 3.4.11.2). Catalysed by aminopeptidase N: PBN93_13830.
* Glutathione <=> (5-L-Glutamyl)-L-amino acid. Glutathione + L-Amino acid <=> Cys-Gly + (5-L-Glutamyl)-L-amino acid (R01262, EC 2.3.2.2). Catalysed by gamma-glutamyltranspeptidase / glutathione hydrolase: ggt.
* R-S-Glutathione <=> R-S-Cysteinylglycine. R-S-Glutathione + H2O <=> R-S-Cysteinylglycine + L-Glutamate (R03916, EC 2.3.2.2). Catalysed by gamma-glutamyltranspeptidase / glutathione hydrolase: ggt.
* R-S-Cysteinylglycine <=> S-Substituted L-cysteine. R-S-Cysteinylglycine + H2O <=> S-Substituted L-cysteine + Glycine (R04951, EC 3.4.11.2). Catalysed by aminopeptidase N: PBN93_13830.
* Glutathione disulfide <=> Glutathione. Hydrogen peroxide + 2 Glutathione <=> Glutathione disulfide + 2 H2O (R00274, EC 1.11.1.9). Catalysed by glutathione peroxidase: PBN93_15765.
* 4-Hydroxy-2-oxoglutarate <=> Glyoxylate. 4-Hydroxy-2-oxoglutarate <=> Pyruvate + Glyoxylate (R00470, EC 4.1.3.42). Catalysed by 2-dehydro-3-deoxyphosphogluconate aldolase / (4S)-4-hydroxy-2-oxoglutarate aldolase: PBN93_01650.
* L-Asparagine <=> L-Aspartate. L-Asparagine + H2O <=> L-Aspartate + Ammonia (R00485, EC 3.5.1.1). Catalysed by L-asparaginase: PBN93_09035.
* L-Asparagine <=> L-Aspartate. ATP + L-Aspartate + L-Glutamine + H2O <=> AMP + Diphosphate + L-Asparagine + L-Glutamate (R00578, EC 6.3.5.4). Catalysed by asparagine synthase (glutamine-hydrolysing): asnB (PBN93_11395), asnB (PBN93_13135).
* Histamine <=> L-Histidine. L-Histidine <=> Histamine + CO2 (R01167, EC 4.1.1.22). Catalysed by histidine decarboxylase: PBN93_08635.
* O-Acetyl-L-homoserine <=> L-Homocysteine. O-Acetyl-L-homoserine + Hydrogen sulfide <=> L-Homocysteine + Acetate (R01287, EC 2.5.1.49). Catalysed by O-acetylhomoserine (thiol)-lyase: PBN93_09755.
* 2-Oxosuccinamate <=> Oxaloacetate. 2-Oxosuccinamate + H2O <=> Oxaloacetate + Ammonia (R00348, EC 3.5.1.3). Catalysed by omega-amidase: PBN93_05390.
* D-Xylose <=> D-Xylulose (R01432, EC 5.3.1.5). Catalysed by xylose isomerase: xylA.
* Deoxycytidine <=> dCMP. dCMP + H2O <=> Deoxycytidine + Orthophosphate (R01664, EC 3.1.3.5). Catalysed by 5'/3'-nucleotidase: surE.
* Deoxycytidine <=> dCMP. ATP + Deoxycytidine <=> ADP + dCMP (R01666, EC 2.7.1.74). Catalysed by deoxyadenosine/deoxycytidine kinase: PBN93_09735.
* Pyridoxal <=> Pyridoxamine. Pyridoxamine + H2O + Oxygen <=> Pyridoxal + Ammonia + Hydrogen peroxide (R01710, EC 1.4.3.5). Catalysed by pyridoxamine 5'-phosphate oxidase: pdxH.
* Pyridoxal <=> Pyridoxine. Pyridoxine + Oxygen <=> Pyridoxal + Hydrogen peroxide (R01711, EC 1.4.3.5). Catalysed by pyridoxamine 5'-phosphate oxidase: pdxH.
* (R)-S-Lactoylglutathione <=> (R)-Lactate. (R)-S-Lactoylglutathione + H2O <=> Glutathione + (R)-Lactate (R01736, EC 3.1.2.6). Catalysed by hydroxyacylglutathione hydrolase: PBN93_10940, PBN93_16130.
* O-Acetyl-L-homoserine <=> L-Homocysteine. O-Acetyl-L-homoserine + Thiosulfate + Thioredoxin + H+ <=> L-Homocysteine + Sulfite + Thioredoxin disulfide + Acetate (R02026). Catalysed by O-acetylhomoserine (thiol)-lyase: PBN93_09755.
* Imidazole-4-acetaldehyde <=> Imidazole-4-acetate. Imidazole-4-acetaldehyde + NAD+ + H2O <=> Imidazole-4-acetate + NADH + H+ (R04065, EC 1.2.1.3). Catalysed by aldehyde dehydrogenase (NAD+): PBN93_07790.
* (S)-Lactaldehyde <=> (S)-Lactate. (S)-Lactaldehyde + NAD+ + H2O <=> (S)-Lactate + NADH + H+ (R01446, EC 1.2.1.22). Catalysed by lactaldehyde dehydrogenase / glycolaldehyde dehydrogenase: aldA.
* Nicotinamide-beta-riboside <=> Nicotinamide. Nicotinamide-beta-riboside + Orthophosphate <=> Nicotinamide + alpha-D-Ribose 1-phosphate (R02294, EC 2.4.2.1). Catalysed by purine-nucleoside phosphorylase: PBN93_04015.
* Nicotinamide-beta-riboside <=> Nicotinamide D-ribonucleotide. Nicotinamide D-ribonucleotide + H2O <=> Nicotinamide-beta-riboside + Orthophosphate (R02323, EC 3.1.3.5). Catalysed by 5'/3'-nucleotidase: surE.
* Nicotinamide D-ribonucleotide <=> NAD+. ATP + Nicotinamide D-ribonucleotide <=> Diphosphate + NAD+ (R00137, EC 2.7.7.18). Catalysed by nicotinate-nucleotide adenylyltransferase: nadD.
* Nicotinamide D-ribonucleotide <=> Nicotinamide. Nicotinamide D-ribonucleotide + Diphosphate <=> Nicotinamide + 5-Phospho-alpha-D-ribose 1-diphosphate (R01271, EC 2.4.2.12). Catalysed by nicotinamide phosphoribosyltransferase: PBN93_08385.
* Deoxyuridine <=> dUMP. dUMP + H2O <=> Deoxyuridine + Orthophosphate (R02102, EC 3.1.3.5). Catalysed by 5'/3'-nucleotidase: surE.
* Deoxyuridine <=> Uracil. Deoxyuridine + Orthophosphate <=> Uracil + 2-Deoxy-D-ribose 1-phosphate (R02484, EC 2.4.2.1). Catalysed by purine-nucleoside phosphorylase: PBN93_04015.
* (R)-S-Lactoylglutathione <=> Methylglyoxal. (R)-S-Lactoylglutathione <=> Glutathione + Methylglyoxal (R02530, EC 4.4.1.5). Catalysed by lactoylglutathione lyase: PBN93_14555.
* beta-D-Fructose 6-phosphate <=> alpha-D-Glucose 6-phosphate. alpha-D-Glucose 6-phosphate <=> beta-D-Fructose 6-phosphate (R02740, EC 5.3.1.9). Catalysed by glucose-6-phosphate isomerase: pgi.
* 3-Oxoacyl-[acyl-carrier protein] <=> (3R)-3-Hydroxyacyl-[acyl-carrier protein]. (3R)-3-Hydroxyacyl-[acyl-carrier protein] + NADP+ <=> 3-Oxoacyl-[acyl-carrier protein] + NADPH + H+ (R02767, EC 1.1.1.100). Catalysed by 3-oxoacyl-[acyl-carrier protein] reductase: PBN93_01850.
* UDP-N-acetylmuramoyl-L-alanine <=> UDP-N-acetylmuramoyl-L-alanyl-D-glutamate. ATP + UDP-N-acetylmuramoyl-L-alanine + D-Glutamate <=> ADP + Orthophosphate + UDP-N-acetylmuramoyl-L-alanyl-D-glutamate (R02783, EC 6.3.2.9). Catalysed by UDP-N-acetylmuramoylalanine--D-glutamate ligase: murD (PBN93_10035).
* UDPMurNAc(oyl-L-Ala-D-gamma-Glu-L-Lys-D-Ala-D-Ala) <=> MurAc(oyl-L-Ala-D-gamma-Glu-L-Lys-D-Ala-D-Ala)-diphospho-undecaprenol. UDPMurNAc(oyl-L-Ala-D-gamma-Glu-L-Lys-D-Ala-D-Ala) + di-trans,poly-cis-Undecaprenyl phosphate <=> UMP + MurAc(oyl-L-Ala-D-gamma-Glu-L-Lys-D-Ala-D-Ala)-diphospho-undecaprenol (R05629, EC 2.7.8.13). Catalysed by phospho-N-acetylmuramoyl-pentapeptide-transferase: mraY.
* MurAc(oyl-L-Ala-D-gamma-Glu-L-Lys-D-Ala-D-Ala)-diphospho-undecaprenol <=> Undecaprenyl-diphospho-N-acetylmuramoyl-(N-acetylglucosamine)-L-alanyl-gamma-D-glutamyl-L-lysyl-D-alanyl-D-alanine. MurAc(oyl-L-Ala-D-gamma-Glu-L-Lys-D-Ala-D-Ala)-diphospho-undecaprenol + UDP-N-acetyl-alpha-D-glucosamine <=> Undecaprenyl-diphospho-N-acetylmuramoyl-(N-acetylglucosamine)-L-alanyl-gamma-D-glutamyl-L-lysyl-D-alanyl-D-alanine + UDP (R05662, EC 2.4.1.227). Catalysed by UDP-N-acetylglucosamine--N-acetylmuramyl-(pentapeptide) pyrophosphoryl-undecaprenol N-acetylglucosamine transferase: murG.
* UDP-N-acetylmuramoyl-L-alanine <=> UDP-N-acetylmuramate. ATP + UDP-N-acetylmuramate + L-Alanine <=> ADP + Orthophosphate + UDP-N-acetylmuramoyl-L-alanine (R03193, EC 6.3.2.8). Catalysed by UDP-N-acetylmuramate--alanine ligase: murC (PBN93_10050).
* 4-Trimethylammoniobutanal <=> 4-Trimethylammoniobutanoate. 4-Trimethylammoniobutanal + NAD+ + H2O <=> 4-Trimethylammoniobutanoate + NADH + H+ (R03283, EC 1.2.1.3). Catalysed by aldehyde dehydrogenase (NAD+): PBN93_07790.
* 3'-AMP <=> Adenosine. 3'-AMP + H2O <=> Adenosine + Orthophosphate (R01562, EC 3.1.3.6). Catalysed by 5'/3'-nucleotidase: surE.
* 3'-UMP <=> Uridine. 3'-UMP + H2O <=> Uridine + Orthophosphate (R01877, EC 3.1.3.6). Catalysed by 5'/3'-nucleotidase: surE.
* Carbamate <=> Carbamoyl phosphate. ATP + Carbamate <=> ADP + Carbamoyl phosphate (R01395, EC 6.3.5.5). Catalysed by carbamoyl-phosphate synthase large subunit: carB, PBN93_13100; carbamoyl-phosphate synthase small subunit: carA.
* D-Allose 6-phosphate <=> D-Allulose 6-phosphate (R09030, EC 5.3.1.6). Catalysed by ribose 5-phosphate isomerase B: rpiB.
* Glutaminyl-tRNA <=> L-Glutamine. ATP + L-Glutamine + tRNA(Gln) <=> AMP + Diphosphate + Glutaminyl-tRNA (R03652, EC 6.1.1.18). Catalysed by glutaminyl-tRNA synthetase: PBN93_06500.
* 3'-CMP <=> Cytidine. 3'-CMP + H2O <=> Cytidine + Orthophosphate (R02370, EC 3.1.3.6). Catalysed by 5'/3'-nucleotidase: surE.
* 5-Hydroxyindoleacetaldehyde <=> 5-Hydroxyindoleacetate. 5-Hydroxyindoleacetaldehyde + NAD+ + H2O <=> 5-Hydroxyindoleacetate + H+ + NADH (R04903, EC 1.2.1.3). Catalysed by aldehyde dehydrogenase (NAD+): PBN93_07790.
* L-Selenocystathionine <=> Selenohomocysteine. L-Selenocystathionine + H2O <=> Selenohomocysteine + Ammonia + Pyruvate (R04941, EC 4.4.1.13). Catalysed by cysteine-S-conjugate beta-lyase: PBN93_05255, PBN93_15650.
* Selenohomocysteine <=> L-Selenomethionine. Selenohomocysteine + 5-Methyltetrahydropteroyltri-L-glutamate <=> L-Selenomethionine + Tetrahydropteroyltri-L-glutamate (R09365, EC 2.1.1.13, 2.1.1.14). Catalysed by 5-methyltetrahydrofolate--homocysteine methyltransferase: PBN93_09815, metH; 5-methyltetrahydropteroyltriglutamate--homocysteine methyltransferase: metE.
* L-Selenomethionine <=> Methaneselenol. L-Selenomethionine + H2O <=> Methaneselenol + Ammonia + 2-Oxobutanoate (R04770, EC 4.4.1.11). Catalysed by methionine-gamma-lyase: PBN93_15155.
* L-Selenomethionine <=> Selenomethionyl-tRNA(Met). ATP + L-Selenomethionine + tRNA(Met) <=> AMP + Diphosphate + Selenomethionyl-tRNA(Met) (R04773, EC 6.1.1.10). Catalysed by methionyl-tRNA synthetase: metG (PBN93_08530).
* Guanosine 3'-phosphate <=> Guanosine. Guanosine 3'-phosphate + H2O <=> Guanosine + Orthophosphate (R02148, EC 3.1.3.6). Catalysed by 5'/3'-nucleotidase: surE.
* trans-3-Chloroacrylic acid <=> trans-3-Chloroallyl aldehyde. trans-3-Chloroallyl aldehyde + H2O <=> trans-3-Chloroacrylic acid + 2 H+ (R05237, EC 1.2.1.3). Catalysed by aldehyde dehydrogenase (NAD+): PBN93_07790.
* cis-3-Chloroacrylic acid <=> cis-3-Chloroallyl aldehyde. cis-3-Chloroallyl aldehyde + H2O <=> cis-3-Chloroacrylic acid + 2 H+ (R05238, EC 1.2.1.3). Catalysed by aldehyde dehydrogenase (NAD+): PBN93_07790.
* Chloroacetic acid <=> Chloroacetaldehyde. Chloroacetaldehyde + NAD+ + H2O <=> Chloroacetic acid + NADH + H+ (R05286, EC 1.2.1.3). Catalysed by aldehyde dehydrogenase (NAD+): PBN93_07790.
* Linamarin <=> Acetone cyanohydrin. Linamarin + H2O <=> Acetone cyanohydrin + beta-D-Glucose (R10040, EC 3.2.1.21). Catalysed by beta-glucosidase: bglX.
* L-Allothreonine <=> L-2-Amino-3-oxobutanoic acid. L-Allothreonine + NADP+ <=> L-2-Amino-3-oxobutanoic acid + NADPH + H+ (R10851, EC 1.1.1.381). Catalysed by 3-hydroxy acid dehydrogenase / malonic semialdehyde reductase: PBN93_05590.
* (S)-2-Aminobutanoate <=> 2-Oxobutanoate. (S)-2-Aminobutanoate + 2-Oxoglutarate <=> 2-Oxobutanoate + L-Glutamate (R10991, EC 2.6.1.42). Catalysed by branched-chain amino acid aminotransferase: PBN93_11895, PBN93_15830.
* Daidzin <=> Daidzein. Daidzin + H2O <=> Daidzein + beta-D-Glucose (R13051, EC 3.2.1.21). Catalysed by beta-glucosidase: bglX.
* Acyl-[acyl-carrier protein] + Malonyl-[acyl-carrier protein] <=> 3-Oxoacyl-[acyl-carrier protein] + CO2 + Acyl-carrier protein (R02768, EC 2.3.1.179). Catalysed by 3-oxoacyl-[acyl-carrier-protein] synthase II: fabF.

## Other genes on the map
* atpB (PBN93_06855): F-type H+-transporting ATPase subunit a [K02108]
* atpE (PBN93_06860): F-type H+-transporting ATPase subunit c [K02110]
* atpA (PBN93_06875): F-type H+/Na+-transporting ATPase subunit alpha [K02111; EC 7.1.2.2, 7.2.2.1]
* atpD (PBN93_05125): F-type H+/Na+-transporting ATPase subunit beta [K02112; EC 7.1.2.2, 7.2.2.1]
* atpH (PBN93_06870): F-type H+-transporting ATPase subunit delta [K02113]
* atpG (PBN93_06880): F-type H+-transporting ATPase subunit gamma [K02115]
* PBN93_10020: penicillin-binding protein [K03587; EC 3.4.16.4]
* PBN93_06980: transglycosylase domain-containing protein [K05366; EC 2.4.99.28, 3.4.16.4]
* pbpC (PBN93_05510): penicillin-binding protein 1C [K05367; EC 2.4.99.28]
* ccoN (PBN93_10190): cytochrome c oxidase cbb3-type subunit I/II [K15862; EC 7.1.1.9]

## Modules complete in this genome
* Lysine biosynthesis, DAP aminotransferase pathway, aspartate => lysine (M00527)
* Valine/isoleucine biosynthesis, pyruvate => valine / 2-oxobutanoate => isoleucine (M00019)
* Tryptophan biosynthesis, chorismate => tryptophan (M00023)
* Histidine biosynthesis, PRPP => histidine (M00026)
* Methionine degradation (M00035)
* De novo purine biosynthesis, PRPP + glutamine => IMP (M00048)
* Adenine ribonucleotide biosynthesis, IMP => ADP,ATP (M00049)
* Cytochrome c oxidase, cbb3-type (M00156)
* CMP-KDO biosynthesis, ribulose-5P => CMP-KDO (M00063)
* Histidine degradation, histidine => N-formiminoglutamate => glutamate (M00045)
* Citrate cycle, first carbon oxidation, oxaloacetate => 2-oxoglutarate (M00010)
* Citrate cycle, second carbon oxidation, 2-oxoglutarate => oxaloacetate (M00011)
* Glycolysis, core module involving three-carbon compounds (M00002)
* Gluconeogenesis, oxaloacetate => fructose-6P (M00003)
* Glycolysis (Embden-Meyerhof pathway), glucose => pyruvate (M00001)
* Pentose phosphate pathway, non-oxidative phase, fructose-6P => ribose-5P (M00007)
* Citrate cycle (TCA cycle, Krebs cycle) (M00009)
* Proline biosynthesis, glutamate => proline (M00015)
* Threonine biosynthesis, aspartate => homoserine => threonine (M00018)
* Coenzyme A biosynthesis, pantothenate => CoA (M00120)
* Heme biosynthesis, plants and bacteria, glutamate => heme (M00121)
* Biotin biosynthesis, pimeloyl-ACP/CoA => biotin (M00123)
* Lycopene biosynthesis, geranylgeranyl-PP => lycopene (M00097)
* Isoleucine biosynthesis, pyruvate => 2-oxobutanoate (M00535)
* Glycine cleavage system (M00621)
* Galactose degradation, Leloir pathway, galactose => alpha-D-glucose-1P (M00632)
* UDP-Gal biosynthesis, Gal => UDP-Gal (M00554)
* Isoleucine biosynthesis, threonine => 2-oxobutanoate => isoleucine (M00570)
* F-type ATPase, prokaryotes and chloroplasts (M00157)
* Leucine biosynthesis, 2-oxoisovalerate => 2-oxoisocaproate (M00432)
* Fatty acid biosynthesis, elongation (M00083)
* Pyruvate oxidation, pyruvate => acetyl-CoA (M00307)
* Phosphatidylethanolamine (PE) biosynthesis, PA => PS => PE (M00093)
* dTDP-L-Rha biosynthesis, Glc-1P => dTDP-L-Rha (M00793)
* Lipoic acid biosynthesis, plants and bacteria, octanoyl-ACP => dihydrolipoyl-E2/H (M00881)
* Proline metabolism (M00972)
* UDP-ManNAcA biosynthesis, UDP-GlcNAc => UDP-ManNAcA (M01014)
* GDP-Man biosynthesis, Fru-6P => GDP-Man (M01000)

## Related pathways
* Glycolysis / Gluconeogenesis; Citrate cycle (TCA cycle); Pentose phosphate pathway; Pentose and glucuronate interconversions; Fructose and mannose metabolism; Galactose metabolism; Ascorbate and aldarate metabolism; Fatty acid biosynthesis; Fatty acid degradation; Mycolic acid biosynthesis; Ubiquinone and other terpenoid-quinone biosynthesis; Oxidative phosphorylation; Arginine biosynthesis; Purine metabolism; Pyrimidine metabolism; Alanine, aspartate and glutamate metabolism; Glycine, serine and threonine metabolism; Monobactam biosynthesis; Cysteine and methionine metabolism; Valine, leucine and isoleucine degradation; Valine, leucine and isoleucine biosynthesis; Lysine biosynthesis; Lysine degradation; Arginine and proline metabolism; Carbapenem biosynthesis; Histidine metabolism; Tyrosine metabolism; Phenylalanine metabolism; Benzoate degradation; Tryptophan metabolism; Phenylalanine, tyrosine and tryptophan biosynthesis; Novobiocin biosynthesis; beta-Alanine metabolism; Taurine and hypotaurine metabolism; Selenocompound metabolism; Cyanoamino acid metabolism; D-Amino acid metabolism; Glutathione metabolism; Starch and sucrose metabolism; Other glycan degradation; Amino sugar and nucleotide sugar metabolism; Streptomycin biosynthesis; Polyketide sugar unit biosynthesis; Acarbose and validamycin biosynthesis; Lipopolysaccharide biosynthesis; O-Antigen nucleotide sugar biosynthesis; Exopolysaccharide biosynthesis; Peptidoglycan biosynthesis; Teichoic acid biosynthesis; Glycerolipid metabolism; Glycerophospholipid metabolism; alpha-Linolenic acid metabolism; Sphingolipid metabolism; Pyruvate metabolism; Chloroalkane and chloroalkene degradation; Aminobenzoate degradation; Glyoxylate and dicarboxylate metabolism; Nitrotoluene degradation; Propanoate metabolism; Styrene degradation; Butanoate metabolism; C5-Branched dibasic acid metabolism; One carbon pool by folate; Methane metabolism; Carbon fixation by Calvin cycle; Other carbon fixation pathways; Thiamine metabolism; Riboflavin metabolism; Vitamin B6 metabolism; Nicotinate and nicotinamide metabolism; Pantothenate and CoA biosynthesis; Biotin metabolism; Lipoic acid metabolism; Folate biosynthesis; Porphyrin metabolism; Terpenoid backbone biosynthesis; Carotenoid biosynthesis; Pinene, camphor and geraniol degradation; Nitrogen metabolism; Sulfur metabolism; Degradation of flavonoids; Biosynthesis of various plant secondary metabolites; Biosynthesis of unsaturated fatty acids
